Transport, extracellular in Streptococcus mutans M230
Subsystem of AGORA2 Streptococcus mutans M230, a genome-scale metabolic model of Streptococcus mutans M230, version 2.01. It holds 145 reactions and 96 genes.

1. 4-aminobenzoic acid transport via proton symport
   4-Aminobenzoate [extracellular space] + H+ [extracellular space] => 4-Aminobenzoate [cytosol] + H+ [cytosol]

2. Acetaldehyde Reversible Transport
   Acetaldehyde [extracellular space] <=> Acetaldehyde [cytosol]

3. N-acetylglucosamine transport via proton symport irreversible
   N-acetyl-D-glucosamine [extracellular space] + H+ [extracellular space] => N-acetyl-D-glucosamine [cytosol] + H+ [cytosol]

4. N-Acetyl-D-glucosamine transport via PEP:Pyr PTS, EC 2.7.1.69
   N-acetyl-D-glucosamine [extracellular space] + Phosphoenolpyruvate [cytosol] => N-acetyl-D-glucosamine 6-phosphate(2-) [cytosol] + Pyruvate [cytosol]
   Genes: unknown genes and SMU108_RS04395

5. R acetoin diffusion
   (R)-Acetoin [extracellular space] <=> (R)-Acetoin [cytosol]

6. acetate transporter
   Acetate [extracellular space] <=> Acetate [cytosol]

7. adenine transport in via proton symport
   Adenine [extracellular space] + H+ [extracellular space] => Adenine [cytosol] + H+ [cytosol]

8. Adenosylcobalamin transport via ABC system
   Adenosylcobalamin [extracellular space] + ATP [cytosol] + H2O [cytosol] => Adenosylcobalamin [cytosol] + ADP [cytosol] + H+ [cytosol] + phosphate [cytosol]
   Genes: 857100.3.112_58.peg

9. L-alanyl-L-aspartate transport via ABC system
   L-alanyl-L-aspartate [extracellular space] + ATP [cytosol] + H2O [cytosol] => ADP [cytosol] + L-alanyl-L-aspartate [cytosol] + H+ [cytosol] + phosphate [cytosol]
   Genes: SMU108_RS01565 or SMU108_RS01575 or SMU108_RS01570 or SMU108_RS01585

10. L-alanyl-L-glutamine transport via ABC system
   L-alanyl-L-glutamine [extracellular space] + ATP [cytosol] + H2O [cytosol] => ADP [cytosol] + L-alanyl-L-glutamine [cytosol] + H+ [cytosol] + phosphate [cytosol]
   Genes: SMU108_RS01565 or SMU108_RS01575 or SMU108_RS01570 or SMU108_RS01585

11. L-alanyl-L-glutamate transport via ABC system
   L-alanyl-L-glutamate [extracellular space] + ATP [cytosol] + H2O [cytosol] => ADP [cytosol] + L-alanyl-L-glutamate [cytosol] + H+ [cytosol] + phosphate [cytosol]
   Genes: SMU108_RS01565 or SMU108_RS01575 or SMU108_RS01570 or SMU108_RS01585

12. L-alanylglycine transport via ABC system
   L-alanylglycine [extracellular space] + ATP [cytosol] + H2O [cytosol] => ADP [cytosol] + L-alanylglycine [cytosol] + H+ [cytosol] + phosphate [cytosol]
   Genes: SMU108_RS01565 or SMU108_RS01575 or SMU108_RS01570 or SMU108_RS01585

13. L-alanyl-L-histidine transport via ABC system
   L-alanyl-L-histidine [extracellular space] + ATP [cytosol] + H2O [cytosol] => ADP [cytosol] + L-alanyl-L-histidine [cytosol] + H+ [cytosol] + phosphate [cytosol]
   Genes: SMU108_RS01565 or SMU108_RS01575 or SMU108_RS01570 or SMU108_RS01585

14. L-alanyl-L-leucine transport via ABC system
   L-alanyl-L-leucine [extracellular space] + ATP [cytosol] + H2O [cytosol] => ADP [cytosol] + L-alanyl-L-leucine [cytosol] + H+ [cytosol] + phosphate [cytosol]
   Genes: SMU108_RS01565 or SMU108_RS01575 or SMU108_RS01570 or SMU108_RS01585

15. L-alanyl-L-threonine transport via ABC system
   L-alanyl-L-threonine [extracellular space] + ATP [cytosol] + H2O [cytosol] => ADP [cytosol] + L-alanyl-L-threonine [cytosol] + H+ [cytosol] + phosphate [cytosol]
   Genes: SMU108_RS01565 or SMU108_RS01575 or SMU108_RS01570 or SMU108_RS01585

16. L-Alanine Reversible Transport via Proton Symport
   L-alanine [extracellular space] + H+ [extracellular space] <=> L-alanine [cytosol] + H+ [cytosol]

17. arbutin transport via PEP:Pyr PTS
   Arbutin [extracellular space] + Phosphoenolpyruvate [cytosol] => Arbutin 6-phosphate [cytosol] + Pyruvate [cytosol]
   Genes: SMU108_RS04395 and SMU108_RS04145 and SMU108_RS04145 and unknown gene and SMU108_RS04145

18. L-arabinose transport via ABC system, EC 3.6.3.17
   L-arabinose [extracellular space] + ATP [cytosol] + H2O [cytosol] => ADP [cytosol] + L-arabinose [cytosol] + H+ [cytosol] + phosphate [cytosol]
   Genes: SMU108_RS01995 or SMU108_RS06470

19. L-arginine transport via ABC system, EC 3.6.3.21
   L-arginine [extracellular space] + ATP [cytosol] + H2O [cytosol] => ADP [cytosol] + L-arginine [cytosol] + H+ [cytosol] + phosphate [cytosol]
   Genes: 857100.3.1440_30.peg

20. arsenobetaine transport in via ABC system
   Arsenobetaine [extracellular space] + ATP [cytosol] + H2O [cytosol] => ADP [cytosol] + Arsenobetaine [cytosol] + H+ [cytosol] + phosphate [cytosol]
   Genes: SMU108_RS08370 and SMU108_RS08365 and SMU108_RS08370

21. L-aspartate reversible transport via proton symport
   L-aspartate [extracellular space] + H+ [extracellular space] <=> L-aspartate [cytosol] + H+ [cytosol]

22. butanesulfonate transport via ABC system
   ATP [cytosol] + butanesulfonate [extracellular space] + H2O [cytosol] => ADP [cytosol] + butanesulfonate [cytosol] + H+ [cytosol] + phosphate [cytosol]
   Genes: unknown genes and SMU108_RS01740

23. Benzamide transport via proton symport
   Benzamide [extracellular space] + H+ [extracellular space] <=> Benzamide [cytosol] + H+ [cytosol]

24. beta-glucuronidase reaction product export Benzoate
   benzoate [cytosol] => benzoate [extracellular space]

25. Calcium transport via proton antiport, irreversible
   calcium(2+) [extracellular space] + H+ [cytosol] => calcium(2+) [cytosol] + H+ [extracellular space]

26. cadmium transport out via ABC system, EC 3.6.3.3, 3.6.3.46
   ATP [cytosol] + Cadmium [cytosol] + H2O [cytosol] => ADP [cytosol] + Cadmium [extracellular space] + H+ [cytosol] + phosphate [cytosol]
   Genes: SMU108_RS06460

27. Cellobiose transport via ATP transporter
   ATP [cytosol] + cellobiose [extracellular space] + H2O [cytosol] => ADP [cytosol] + cellobiose [cytosol] + H+ [cytosol] + phosphate [cytosol]

28. L-cysteinylglycine transport via ABC system
   ATP [cytosol] + L-cysteinylglycine [extracellular space] + H2O [cytosol] => ADP [cytosol] + L-cysteinylglycine [cytosol] + H+ [cytosol] + phosphate [cytosol]
   Genes: SMU108_RS01565 or SMU108_RS01575 or SMU108_RS01570 or SMU108_RS01585

29. choline transport via ABC system
   ATP [cytosol] + Choline [extracellular space] + H2O [cytosol] => ADP [cytosol] + Choline [cytosol] + H+ [cytosol] + phosphate [cytosol]
   Genes: SMU108_RS03960 and SMU108_RS03965 and SMU108_RS03970 and SMU108_RS03955

30. Choline ABC transport
   ATP [cytosol] + Choline sulfate [extracellular space] + H2O [cytosol] => ADP [cytosol] + Choline sulfate [cytosol] + H+ [cytosol] + phosphate [cytosol]
   Genes: SMU108_RS03970 and SMU108_RS03955 and SMU108_RS03965 and SMU108_RS03960

31. CO2 Transporter via Diffusion
   CO2 [extracellular space] <=> CO2 [cytosol]

32. cobalt transport in/out via permease (no H+)
   Co2+ [cytosol] <=> Co2+ [extracellular space]
   Genes: SMU108_RS04120

33. L-carnitine transport via ABC system
   ATP [cytosol] + L-Carnitine [extracellular space] + H2O [cytosol] => ADP [cytosol] + L-Carnitine [cytosol] + H+ [cytosol] + phosphate [cytosol]
   Genes: SMU108_RS03960 and SMU108_RS03965 and SMU108_RS03970 and SMU108_RS03955

34. Crotono-betaine ABC transport
   ATP [cytosol] + crotonobetaine [extracellular space] + H2O [cytosol] => ADP [cytosol] + crotonobetaine [cytosol] + H+ [cytosol] + phosphate [cytosol]
   Genes: SMU108_RS08370 and SMU108_RS08365 and SMU108_RS08370

35. L-cysteine transport via ABC system, EC 3.6.3.21
   ATP [cytosol] + L-cysteine [extracellular space] + H2O [cytosol] => ADP [cytosol] + L-cysteine [cytosol] + H+ [cytosol] + phosphate [cytosol]
   Genes: 857100.3.1712_20.peg or 857100.3.1713_19.peg or 857100.3.744_19.peg

36. diacetyl transport out via proton antiport
   Diacetyl [cytosol] + H+ [extracellular space] => Diacetyl [extracellular space] + H+ [cytosol]

37. M-diaminopimelic acid ABC transport
   meso-2,6-Diaminoheptanedioate [extracellular space] + ATP [cytosol] + H2O [cytosol] => meso-2,6-Diaminoheptanedioate [cytosol] + ADP [cytosol] + H+ [cytosol] + phosphate [cytosol]

38. Gemcitabine (2,2-difluorodeoxycytidine) Purine nucleoside ABC transporter
   ATP [cytosol] + Gemcitabine [extracellular space] + H2O [cytosol] => ADP [cytosol] + Gemcitabine [cytosol] + H+ [cytosol] + phosphate [cytosol]
   Genes: 857100.3.217_25.peg or 857100.3.218_24.peg or 857100.3.219_23.peg or 857100.3.220_22.peg

39. 2,2-Difluorodeoxyuridine export
   2,2-Difluorodeoxyuridine [cytosol] => 2,2-Difluorodeoxyuridine [extracellular space]
   Genes: 857100.3.217_25.peg or 857100.3.218_24.peg or 857100.3.219_23.peg or 857100.3.220_22.peg

40. ethanesulfonate transport via ABC system
   ATP [cytosol] + ethanesulfonate [extracellular space] + H2O [cytosol] => ADP [cytosol] + ethanesulfonate [cytosol] + H+ [cytosol] + phosphate [cytosol]
   Genes: SMU108_RS01740 and unknown genes

41. ethanol reversible transport via proton symport
   Ethanol [extracellular space] + H+ [extracellular space] <=> Ethanol [cytosol] + H+ [cytosol]

42. iron (II) transport via ABC system
   ATP [cytosol] + Fe2+ [extracellular space] + H2O [cytosol] => ADP [cytosol] + Fe2+ [cytosol] + H+ [cytosol] + phosphate [cytosol]
   Genes: SMU108_RS05765

43. iron (III) transport via ABC system, EC 3.6.3.30
   ATP [cytosol] + Fe3+ [extracellular space] + H2O [cytosol] => ADP [cytosol] + Fe3+ [cytosol] + H+ [cytosol] + phosphate [cytosol]

44. formate transport via diffusion
   Formate [extracellular space] <=> Formate [cytosol]

45. D-fructose transport via PEP:Pyr PTS
   D-Fructose [extracellular space] + Phosphoenolpyruvate [cytosol] => D-Fructose 1-phosphate [cytosol] + Pyruvate [cytosol]
   Genes: SMU108_RS04395 and SMU108_RS07655 and unknown gene and SMU108_RS07655 and SMU108_RS07655

46. Transport of D-Fructose via Uniport
   D-Fructose [extracellular space] <=> D-Fructose [cytosol]

47. Galactitol transport via PEP:Pyr PTS
   galactitol [extracellular space] + Phosphoenolpyruvate [cytosol] => Galactitol 1-phosphate [cytosol] + Pyruvate [cytosol]
   Genes: unknown genes and SMU108_RS04395

48. D-galactose transport via ABC system, EC 3.6.3.17
   ATP [cytosol] + D-Galactose [extracellular space] + H2O [cytosol] => ADP [cytosol] + D-Galactose [cytosol] + H+ [cytosol] + phosphate [cytosol]

49. D-glucosamine transport via PEP:Pyr PTS
   D-Glucosamine [extracellular space] + Phosphoenolpyruvate [cytosol] => D-Glucosamine 6-phosphate [cytosol] + Pyruvate [cytosol]
   Genes: unknown gene and SMU108_RS04395

50. gbbtn[c] ABC transport
   ATP [cytosol] + gamma-butyrobetaine [extracellular space] + H2O [cytosol] => ADP [cytosol] + gamma-butyrobetaine [cytosol] + H+ [cytosol] + phosphate [cytosol]
   Genes: SMU108_RS08370 and SMU108_RS08370 and SMU108_RS08365

51. D-glucose transport via ABC system, EC 3.6.3.17
   ATP [cytosol] + D-glucose [extracellular space] + H2O [cytosol] => ADP [cytosol] + D-glucose [cytosol] + H+ [cytosol] + phosphate [cytosol]
   Genes: SMU108_RS01995 or SMU108_RS06470

52. D-glucose transport via PEP:Pyr PTS
   D-glucose [extracellular space] + Phosphoenolpyruvate [cytosol] => D-Glucose 6-phosphate [cytosol] + Pyruvate [cytosol]
   Genes: (unknown gene and SMU108_RS04395 and unknown genes or (SMU108_RS06410 and SMU108_RS06410)

53. L-glutamate transport via proton symport, reversible
   L-glutamate [extracellular space] + H+ [extracellular space] <=> L-glutamate [cytosol] + H+ [cytosol]

54. Glycyl-L-asparagine transport via ABC system
   ATP [cytosol] + Glycyl-L-asparagine [extracellular space] + H2O [cytosol] => ADP [cytosol] + Glycyl-L-asparagine [cytosol] + H+ [cytosol] + phosphate [cytosol]
   Genes: SMU108_RS01565 or SMU108_RS01575 or SMU108_RS01570 or SMU108_RS01585

55. Glycyl-L-aspartate transport via ABC system
   ATP [cytosol] + Glycyl-L-aspartate [extracellular space] + H2O [cytosol] => ADP [cytosol] + Glycyl-L-aspartate [cytosol] + H+ [cytosol] + phosphate [cytosol]
   Genes: SMU108_RS01565 or SMU108_RS01575 or SMU108_RS01570 or SMU108_RS01585

56. Glycine betaine transport via ABC system
   ATP [cytosol] + glycine betaine [extracellular space] + H2O [cytosol] => ADP [cytosol] + glycine betaine [cytosol] + H+ [cytosol] + phosphate [cytosol]
   Genes: (SMU108_RS08370 and SMU108_RS08365 and SMU108_RS08370) or (SMU108_RS08200 or SMU108_RS08670) or SMU108_RS08205 or SMU108_RS08365

57. Gly-Cys ABC transporter
   ATP [cytosol] + Gly-Cys [extracellular space] + H2O [cytosol] => ADP [cytosol] + Gly-Cys [cytosol] + H+ [cytosol] + phosphate [cytosol]
   Genes: SMU108_RS01565 or SMU108_RS01575 or SMU108_RS01570 or SMU108_RS01585

58. Glycyl-L-glutamine transport via ABC system
   ATP [cytosol] + Glycyl-L-glutamine [extracellular space] + H2O [cytosol] => ADP [cytosol] + Glycyl-L-glutamine [cytosol] + H+ [cytosol] + phosphate [cytosol]
   Genes: SMU108_RS01565 or SMU108_RS01575 or SMU108_RS01570 or SMU108_RS01585

59. Glycyl-L-glutamate transport via ABC system
   ATP [cytosol] + Glycyl-L-glutamate [extracellular space] + H2O [cytosol] => ADP [cytosol] + Glycyl-L-glutamate [cytosol] + H+ [cytosol] + phosphate [cytosol]
   Genes: SMU108_RS01565 or SMU108_RS01575 or SMU108_RS01570 or SMU108_RS01585

60. Transport of Glycylleucine by the Apical Pept1 Amino Acid Transporters
   Glycylleucine [extracellular space] + H+ [extracellular space] => Glycylleucine [cytosol] + H+ [cytosol]
   Genes: SMU108_RS01565 or SMU108_RS01575 or SMU108_RS01570 or SMU108_RS01585

61. Glycyl-L-methionine transport via ABC system
   ATP [cytosol] + Glycyl-L-methionine [extracellular space] + H2O [cytosol] => ADP [cytosol] + Glycyl-L-methionine [cytosol] + H+ [cytosol] + phosphate [cytosol]
   Genes: SMU108_RS01565 or SMU108_RS01575 or SMU108_RS01570 or SMU108_RS01585

62. Glycyl-L-phenylalanine transport via ABC system
   ATP [cytosol] + Glycylphenylalanine [extracellular space] + H2O [cytosol] => ADP [cytosol] + Glycylphenylalanine [cytosol] + H+ [cytosol] + phosphate [cytosol]
   Genes: SMU108_RS01565 or SMU108_RS01575 or SMU108_RS01570 or SMU108_RS01585

63. Glycyl-L-proline transport via ABC system
   ATP [cytosol] + Glycylproline [extracellular space] + H2O [cytosol] => ADP [cytosol] + Glycylproline [cytosol] + H+ [cytosol] + phosphate [cytosol]
   Genes: SMU108_RS01565 or SMU108_RS01575 or SMU108_RS01570 or SMU108_RS01585

64. Glycyl-L-tyrosine transport via ABC system
   ATP [cytosol] + Glycyl-L-tyrosine [extracellular space] + H2O [cytosol] => ADP [cytosol] + Glycyl-L-tyrosine [cytosol] + H+ [cytosol] + phosphate [cytosol]
   Genes: SMU108_RS01565 or SMU108_RS01575 or SMU108_RS01570 or SMU108_RS01585

65. guanine transport in via proton symport
   Guanine [extracellular space] + H+ [extracellular space] => Guanine [cytosol] + H+ [cytosol]

66. H2O Transport via Diffusion
   H2O [extracellular space] <=> H2O [cytosol]

67. Heme transport via ABC system, EC 3.6.3.41
   ATP [cytosol] + H2O [cytosol] + Protoheme [extracellular space] => ADP [cytosol] + H+ [cytosol] + Protoheme [cytosol] + phosphate [cytosol]

68. hexanesulfonate transport via ABC system
   ATP [cytosol] + H2O [cytosol] + hexanesulfonate [extracellular space] => ADP [cytosol] + H+ [cytosol] + hexanesulfonate [cytosol] + phosphate [cytosol]
   Genes: unknown genes and SMU108_RS01740

69. Mercury (Hg+2) ABC transporter
   ATP [cytosol] + H2O [cytosol] + Hg2+ [cytosol] => ADP [cytosol] + H+ [cytosol] + Hg2+ [extracellular space] + phosphate [cytosol]
   Genes: SMU108_RS06460

70. Transport of L-Histidine by Y+ Transporter
   L-histidine [cytosol] <=> L-histidine [extracellular space]
   Genes: 857100.3.625_16.peg

71. Hydroxymethylpyrimidine transport via ABC
   4-Amino-5-hydroxymethyl-2-methylpyrimidine [extracellular space] + ATP [cytosol] + H2O [cytosol] => 4-Amino-5-hydroxymethyl-2-methylpyrimidine [cytosol] + ADP [cytosol] + H+ [cytosol] + phosphate [cytosol]
   Genes: 857100.3.529.peg

72. L-isoleucine transport via ABC system
   ATP [cytosol] + H2O [cytosol] + L-isoleucine [extracellular space] => ADP [cytosol] + H+ [cytosol] + L-isoleucine [cytosol] + phosphate [cytosol]
   Genes: 857100.3.26_24.peg or 857100.3.27_25.peg or 857100.3.28_26.peg or 857100.3.29_23.peg or 857100.3.30_22.peg

73. Inulin import through ABC transport system
   ATP [cytosol] + H2O [cytosol] + Chicory inulin [extracellular space] => ADP [cytosol] + H+ [cytosol] + Chicory inulin [cytosol] + phosphate [cytosol]

74. isethionate transport via ABC system
   ATP [cytosol] + H2O [cytosol] + Isethionic acid [extracellular space] => ADP [cytosol] + H+ [cytosol] + Isethionic acid [cytosol] + phosphate [cytosol]
   Genes: SMU108_RS01740 and unknown genes

75. Lactose transport via PEP:Pyr PTS, EC 2.8.3.1
   Lactose [extracellular space] + Phosphoenolpyruvate [cytosol] => Lactose 6-phosphate [cytosol] + Pyruvate [cytosol]
   Genes: SMU108_RS06345 or SMU108_RS06350 or SMU108_RS06345

76. L-cysteate transport via ABC system
   L-cysteate(1-) [extracellular space] + ATP [cytosol] + H2O [cytosol] => L-cysteate(1-) [cytosol] + ADP [cytosol] + H+ [cytosol] + phosphate [cytosol]
   Genes: unknown genes and SMU108_RS01740

77. L-leucine transport via ABC system
   ATP [cytosol] + H2O [cytosol] + L-leucine [extracellular space] => ADP [cytosol] + H+ [cytosol] + L-leucine [cytosol] + phosphate [cytosol]
   Genes: 857100.3.26_24.peg or 857100.3.27_25.peg or 857100.3.28_26.peg or 857100.3.29_23.peg or 857100.3.30_22.peg

78. L-leucine reversible transport via proton symport
   H+ [extracellular space] + L-leucine [extracellular space] <=> H+ [cytosol] + L-leucine [cytosol]

79. L-lysine reversible transport via proton symport
   H+ [extracellular space] + L-lysine [extracellular space] <=> H+ [cytosol] + L-lysine [cytosol]
   Genes: 857100.3.1439_28.peg

80. L-Lactate Reversible Transport via Proton Symport
   H+ [extracellular space] + L-lactate [extracellular space] <=> H+ [cytosol] + L-lactate [cytosol]

81. maltohexaose transport via ABC system
   ATP [cytosol] + H2O [cytosol] + Maltohexaose [extracellular space] => ADP [cytosol] + H+ [cytosol] + Maltohexaose [cytosol] + phosphate [cytosol]
   Genes: SMU108_RS02005 or SMU108_RS02000 or SMU108_RS02010

82. Maltotriose transport via ABC system, EC 3.6.3
   ATP [cytosol] + H2O [cytosol] + maltotriose [extracellular space] => ADP [cytosol] + H+ [cytosol] + maltotriose [cytosol] + phosphate [cytosol]
   Genes: SMU108_RS02000 and SMU108_RS02010 and SMU108_RS02005 and unknown gene

83. maltose transport via ABC system, EC 3.6.3.19
   ATP [cytosol] + H2O [cytosol] + Maltose [extracellular space] => ADP [cytosol] + H+ [cytosol] + Maltose [cytosol] + phosphate [cytosol]
   Genes: (SMU108_RS06470 or SMU108_RS01995) or (SMU108_RS02005 and SMU108_RS02010 and SMU108_RS02000)

84. maltose transport via PEP:Pyr PTS
   Maltose [extracellular space] + Phosphoenolpyruvate [cytosol] => Maltose 6-phosphate [cytosol] + Pyruvate [cytosol]
   Genes: unknown gene and SMU108_RS04395 and SMU108_RS06410 and SMU108_RS06410

85. mannose transport via ABC transporter
   ATP [cytosol] + H2O [cytosol] + D-Mannose [extracellular space] => ADP [cytosol] + H+ [cytosol] + D-Mannose [cytosol] + phosphate [cytosol]

86. D-mannose transport via PEP:Pyr PTS
   D-Mannose [extracellular space] + Phosphoenolpyruvate [cytosol] => D-Mannose 6-phosphate [cytosol] + Pyruvate [cytosol]
   Genes: SMU108_RS05365 or (unknown gene and (SMU108_RS02420 or SMU108_RS05355) and SMU108_RS04395 and SMU108_RS05360 and SMU108_RS05355)

87. melibiose transport via ABC system (import)
   ATP [cytosol] + H2O [cytosol] + Melibiose [extracellular space] => ADP [cytosol] + H+ [cytosol] + Melibiose [cytosol] + phosphate [cytosol]

88. L-methionyl-L-alanine transport via ABC system
   ATP [cytosol] + H2O [cytosol] + L-methionyl-L-alanine [extracellular space] => ADP [cytosol] + H+ [cytosol] + L-methionyl-L-alanine [cytosol] + phosphate [cytosol]
   Genes: SMU108_RS01565 or SMU108_RS01575 or SMU108_RS01570 or SMU108_RS01585

89. D-methionine transport via ABC system
   ATP [cytosol] + H2O [cytosol] + D-Methionine [extracellular space] => ADP [cytosol] + H+ [cytosol] + D-Methionine [cytosol] + phosphate [cytosol]
   Genes: SMU108_RS05560 and unknown gene and SMU108_RS05545

90. L-methionine S-oxide transport via ABC system
   ATP [cytosol] + H2O [cytosol] + L-Methionine Sulfoxide [extracellular space] => ADP [cytosol] + H+ [cytosol] + L-Methionine Sulfoxide [cytosol] + phosphate [cytosol]
   Genes: SMU108_RS05545 and unknown gene and SMU108_RS05560

91. L-methionine R-oxide transport via ABC system
   ATP [cytosol] + H2O [cytosol] + L-methionine-R-sulfoxide [extracellular space] => ADP [cytosol] + H+ [cytosol] + L-methionine-R-sulfoxide [cytosol] + phosphate [cytosol]
   Genes: SMU108_RS05545 and SMU108_RS05560 and unknown gene

92. L-methionine transport via ABC system
   ATP [cytosol] + H2O [cytosol] + L-methionine [extracellular space] => ADP [cytosol] + H+ [cytosol] + L-methionine [cytosol] + phosphate [cytosol]
   Genes: 857100.3.747_23.peg or 857100.3.751_26.peg or 857100.3.752_27.peg or 857100.3.753_28.peg

93. mannitol transport via PEP:Pyr PTS
   D-Mannitol [extracellular space] + Phosphoenolpyruvate [cytosol] => D-Mannitol 1-phosphate [cytosol] + Pyruvate [cytosol]
   Genes: SMU108_RS04395 and SMU108_RS07810 and unknown gene and SMU108_RS07820 and SMU108_RS07810

94. manganese transport via ABC system, EC 3.6.3.35
   ATP [cytosol] + H2O [cytosol] + Mn2+ [extracellular space] => ADP [cytosol] + H+ [cytosol] + Mn2+ [cytosol] + phosphate [cytosol]
   Genes: unknown gene and SMU108_RS01630 and SMU108_RS01625 and SMU108_RS01620

95. manganese transport in via proton symport
   H+ [extracellular space] + Mn2+ [extracellular space] => H+ [cytosol] + Mn2+ [cytosol]
   Genes: SMU108_RS07465

96. MOPS transport via ABC system
   ATP [cytosol] + H2O [cytosol] + 3-(n-Morpholino)Propanesulfonic Acid [extracellular space] => ADP [cytosol] + H+ [cytosol] + 3-(n-Morpholino)Propanesulfonic Acid [cytosol] + phosphate [cytosol]
   Genes: unknown genes and SMU108_RS01740

97. methanesulfonate transport via ABC system (periplasm)
   ATP [cytosol] + H2O [cytosol] + methanesulfonate [extracellular space] => ADP [cytosol] + H+ [cytosol] + methanesulfonate [cytosol] + phosphate [cytosol]
   Genes: unknown genes and SMU108_RS01740

98. Nicotinic acid transport in via ABC transporter
   ATP [cytosol] + H2O [cytosol] + Nicotinate [extracellular space] => ADP [cytosol] + H+ [cytosol] + Nicotinate [cytosol] + phosphate [cytosol]
   Genes: 857100.3.159.peg

99. Nicotinamide transport by proton symport reversible
   H+ [cytosol] + Nicotinamide [cytosol] <=> H+ [extracellular space] + Nicotinamide [extracellular space]

100. Transport of Ammonium ion, EC 3.2.1.18
   Ammonium [extracellular space] <=> Ammonium [cytosol]

101. NMN permease
   NMN [extracellular space] => NMN [cytosol]
   Genes: 857100.3.1005_8.peg

102. O2 transport in via diffusion
   O2 [extracellular space] => O2 [cytosol]

103. Lead (Pb+2) ABC transporter
   ATP [cytosol] + H2O [cytosol] + Lead [cytosol] => ADP [cytosol] + H+ [cytosol] + Lead [extracellular space] + phosphate [cytosol]
   Genes: SMU108_RS06460

104. phosphate transport via ABC system, EC 3.6.3.27
   ATP [cytosol] + H2O [cytosol] + phosphate [extracellular space] => ADP [cytosol] + H+ [cytosol] + 2 phosphate [cytosol]
   Genes: (SMU108_RS08035 or SMU108_RS08040) and SMU108_RS08030 and SMU108_RS08025 and SMU108_RS08020

105. Pantothenate transport via ECF transporter
   ATP [cytosol] + H2O [cytosol] + (R)-Pantothenate [extracellular space] => ADP [cytosol] + H+ [cytosol] + phosphate [cytosol] + (R)-Pantothenate [cytosol]

106. L-proline transport via ABC system
   ATP [cytosol] + H2O [cytosol] + L-proline [extracellular space] => ADP [cytosol] + H+ [cytosol] + phosphate [cytosol] + L-proline [cytosol]
   Genes: (SMU108_RS08670 or SMU108_RS08200) or SMU108_RS08205

107. Putrescine-ABC transport, EC 3.6.3.31
   ATP [cytosol] + H2O [cytosol] + Putrescine [extracellular space] => ADP [cytosol] + H+ [cytosol] + phosphate [cytosol] + Putrescine [cytosol]
   Genes: SMU108_RS04165 and unknown genes and SMU108_RS04155 and SMU108_RS04160 and SMU108_RS04170 and unknown gene

108. Pyridoxamine transport via ECF transporter
   ATP [cytosol] + H2O [cytosol] + Pyridoxamine [extracellular space] => ADP [cytosol] + H+ [cytosol] + phosphate [cytosol] + Pyridoxamine [cytosol]

109. Pyridoxine transport via ECF transporter
   ATP [cytosol] + H2O [cytosol] + Pyridoxine [extracellular space] => ADP [cytosol] + H+ [cytosol] + phosphate [cytosol] + Pyridoxine [cytosol]
   Genes: 857100.3.1014_17.peg

110. Ubiquinone-8 uptake via ABC transporter
   ATP [cytosol] + H2O [cytosol] + Ubiquinone-8 [extracellular space] => ADP [cytosol] + H+ [cytosol] + phosphate [cytosol] + Ubiquinone-8 [cytosol]

111. raffinose transport via ABC system (import)
   ATP [cytosol] + H2O [cytosol] + Raffinose [extracellular space] => ADP [cytosol] + H+ [cytosol] + phosphate [cytosol] + Raffinose [cytosol]

112. riboflavin transport in via proton symport reversible
   H+ [extracellular space] + Riboflavin [extracellular space] <=> H+ [cytosol] + Riboflavin [cytosol]
   Genes: SMU108_RS02675

113. Riboflavin Transport (ATP Dependent)
   ATP [cytosol] + H2O [cytosol] + Riboflavin [extracellular space] => ADP [cytosol] + H+ [cytosol] + phosphate [cytosol] + Riboflavin [cytosol]
   Genes: 857100.3.1335.peg

114. salicin transport via PEP:Pyr PTS
   Phosphoenolpyruvate [cytosol] + Salicin [extracellular space] => Pyruvate [cytosol] + Salicin 6-phosphate [cytosol]
   Genes: SMU108_RS04145 and SMU108_RS04145 and SMU108_RS04395 and SMU108_RS04145 and unknown gene

115. D sorbitol transport via PEPPyr PTS
   Phosphoenolpyruvate [cytosol] + D-glucitol [extracellular space] => Pyruvate [cytosol] + D-Sorbitol 6-phosphate [cytosol]
   Genes: SMU108_RS00520 and SMU108_RS00515 and unknown gene and SMU108_RS00525 and SMU108_RS04395

116. D sorbitol transport in via proton symport
   H+ [extracellular space] + D-glucitol [extracellular space] <=> H+ [cytosol] + D-glucitol [cytosol]

117. L-serine reversible transport via proton symport
   H+ [extracellular space] + L-serine [extracellular space] <=> H+ [cytosol] + L-serine [cytosol]

118. sulfate transport in via proton symport
   H+ [extracellular space] + sulfate [extracellular space] <=> H+ [cytosol] + sulfate [cytosol]

119. spermidine transport via ABC system, EC 3.6.3.31
   ATP [cytosol] + H2O [cytosol] + Spermidine [extracellular space] => ADP [cytosol] + H+ [cytosol] + phosphate [cytosol] + Spermidine [cytosol]
   Genes: SMU108_RS04160 and SMU108_RS04170 and SMU108_RS04165 and SMU108_RS04155 and unknown genes

120. Succinate transport via diffusion
   Succinate [cytosol] <=> Succinate [extracellular space]

121. sucrose transport via PEP:Pyr PTS, EC 2.7.1.69
   Phosphoenolpyruvate [cytosol] + Sucrose [extracellular space] => Pyruvate [cytosol] + Sucrose 6-phosphate [cytosol]
   Genes: SMU108_RS04070 and unknown gene and SMU108_RS04070 and SMU108_RS04395

122. sulfoacetate transport via ABC system
   ATP [cytosol] + H2O [cytosol] + sulfoacetate [extracellular space] => ADP [cytosol] + H+ [cytosol] + phosphate [cytosol] + sulfoacetate [cytosol]
   Genes: SMU108_RS01740 and unknown genes

123. taurine transport via ABC system, EC 3.6.3.36
   ATP [cytosol] + H2O [cytosol] + Taurine [extracellular space] => ADP [cytosol] + H+ [cytosol] + phosphate [cytosol] + Taurine [cytosol]
   Genes: unknown genes and SMU108_RS01740

124. thiamine transport via ABC system
   ATP [cytosol] + H2O [cytosol] + Thiamin [extracellular space] => ADP [cytosol] + H+ [cytosol] + phosphate [cytosol] + Thiamin [cytosol]
   Genes: 857100.3.114.peg

125. L-threonine reversible transport via proton symport
   H+ [extracellular space] + L-threonine [extracellular space] <=> H+ [cytosol] + L-threonine [cytosol]

126. trehalose transport via PEP:Pyr PTS, EC 2.7.1.69
   Phosphoenolpyruvate [cytosol] + Trehalose [extracellular space] => Pyruvate [cytosol] + alpha,alpha-Trehalose 6-phosphate [cytosol]
   Genes: SMU108_RS06380 and unknown gene and SMU108_RS06380 and SMU108_RS04395

127. uracil transport in via proton symport reversible
   H+ [extracellular space] + uracil [extracellular space] <=> H+ [cytosol] + uracil [cytosol]
   Genes: I6L88_RS04970 [WP_002266247.1] or SMU108_RS00715

128. L-valine transport via ABC system
   ATP [cytosol] + H2O [cytosol] + L-valine [extracellular space] => ADP [cytosol] + H+ [cytosol] + phosphate [cytosol] + L-valine [cytosol]
   Genes: 857100.3.26_24.peg or 857100.3.27_25.peg or 857100.3.28_26.peg or 857100.3.29_23.peg or 857100.3.30_22.peg

129. D-xylitol transport via ABC system
   ATP [cytosol] + H2O [cytosol] + xylitol [extracellular space] => ADP [cytosol] + H+ [cytosol] + phosphate [cytosol] + xylitol [cytosol]

130. zinc transport via ABC system, EC 3.6.3.5
   ATP [cytosol] + H2O [cytosol] + Zinc [extracellular space] => ADP [cytosol] + H+ [cytosol] + phosphate [cytosol] + Zinc [cytosol]
   Genes: (SMU108_RS00435 or SMU108_RS00910) and SMU108_RS00905 and unknown gene

131. Major Facilitator(MFS) TCDB:2.A.1.14.6
   Chloride [extracellular space] <=> Chloride [cytosol]
   Genes: SMU108_RS01430 or SMU108_RS01425

132. 7-Aminoclonazepam transport, reversible, hypothetical reaction
   7-Aminoclonazepam [extracellular space] <=> 7-Aminoclonazepam [cytosol]

133. 7-Amino Nitrozepam transport, reversible, hypothetical reaction
   7-Amino Nitrozepam [extracellular space] <=> 7-Amino Nitrozepam [cytosol]

134. Chloramphenicol transport, reversible, hypothetical reaction
   Chloramphenicol [extracellular space] <=> Chloramphenicol [cytosol]

135. Clonazepam transport, reversible, hypothetical reaction
   Clonazepam [extracellular space] <=> Clonazepam [cytosol]

136. Nitrosochloramphenicol transport, reversible, hypothetical reaction
   Nitrosochloramphenicol [extracellular space] <=> Nitrosochloramphenicol [cytosol]

137. Nitrazepam transport, reversible, hypothetical reaction
   Nitrazepam, Benzalin, Neozepam [extracellular space] <=> Nitrazepam, Benzalin, Neozepam [cytosol]

138. Copper transport via ABC system, EC 3.6.3.4
   ATP [cytosol] + Cu2+ [extracellular space] + H2O [cytosol] => ADP [cytosol] + Cu2+ [cytosol] + H+ [cytosol] + phosphate [cytosol]
   Genes: SMU108_RS06460 or SMU108_RS00415

139. Copper export via ATPase, EC 3.6.3, 3.6.3.4
   ATP [cytosol] + Cu2+ [cytosol] + H2O [cytosol] => ADP [cytosol] + Cu2+ [extracellular space] + H+ [cytosol] + phosphate [cytosol]
   Genes: SMU108_RS00415 or SMU108_RS06460

140. Folate Transport by ABCa11
   ATP [cytosol] + Folate [cytosol] + H2O [cytosol] => ADP [cytosol] + Folate [extracellular space] + H+ [cytosol] + phosphate [cytosol]
   Genes: 857100.3.1097_26.peg or 857100.3.1644_25.peg

141. Folate transport via ECF transporter
   ATP [cytosol] + Folate [extracellular space] + H2O [cytosol] => ADP [cytosol] + Folate [cytosol] + H+ [cytosol] + phosphate [cytosol]

142. potassium transport via uniport reversible (facilitated diffusion)
   potassium [extracellular space] <=> potassium [cytosol]

143. potassium proton antiporter irreversible
   H+ [extracellular space] + potassium [cytosol] => H+ [cytosol] + potassium [extracellular space]
   Genes: SMU108_RS02645 or (SMU108_RS02650 or SMU108_RS07315 or SMU108_RS07320)

144. magnesium transport via ABC system, EC 3.6.3.2
   ATP [cytosol] + H2O [cytosol] + magnesium [extracellular space] => ADP [cytosol] + H+ [cytosol] + magnesium [cytosol] + phosphate [cytosol]

145. magnesium transport in/out via permease (no H+)
   magnesium [cytosol] <=> magnesium [extracellular space]
   Genes: I6L88_RS00540 [WP_002262667.1] or SMU108_RS04120